AGORA2 Enterococcus faecalis SF105: Purine catabolism
Organism: Enterococcus faecalis SF105
11 reactions and 11 genes.

- 5-amino-1-(5-phospho-D-ribosyl)imidazole-4-carboxylate + H+ → 5-amino-1-(5-phospho-D-ribosyl)imidazole + CO2 in the cytosol. 5aizc decarboxylase (EC 4.1.1.21), encoded by (UM9_RS15355 and (UM9_RS15350 or UM9_RS17250)) or (UM9_RS17250 or UM9_RS15350) or UM9_RS15355. MetaNetX MNXR81638.
- Adenosine + H2O + H+ → Inosine + Ammonium in the cytosol. Adenosine Deaminase (EC 3.5.4.4), encoded by UM9_RS04860. Rhea 24411; KEGG R01560; MetaNetX MNXR95432.
- Inosine + phosphate ⇌ Hypoxanthine + alpha-D-Ribose 1-phosphate in the cytosol. Purine-Nucleoside Phosphorylase (Inosine) (EC 2.4.2.1, 2.4.2.15), encoded by UM9_RS04920 or UM9_RS04925. Rhea 27649; KEGG R01863; MetaNetX MNXR103347.
- Deoxyinosine + phosphate ⇌ 2-Deoxy-D-ribose 1-phosphate + Hypoxanthine in the cytosol. Purine-Nucleoside Phosphorylase (Deoxyinosine) (EC 2.4.2.1, 2.4.2.4), encoded by UM9_RS04920 or UM9_RS04925. Rhea 27753; KEGG R02748; MetaNetX MNXR103348.
- 2-deoxyadenosine + phosphate ⇌ 2-Deoxy-D-ribose 1-phosphate + Adenine in the cytosol. Purine-Nucleoside Phosphorylase (Deoxyadenosine) (EC 2.4.2.1), encoded by UM9_RS04925 or UM9_RS04920. Rhea 27745; KEGG R02557; MetaNetX MNXR103344.
- Deoxyguanosine + phosphate ⇌ 2-Deoxy-D-ribose 1-phosphate + Guanine in the cytosol. Purine-Nucleoside Phosphorylase (Deoxyguanosine) (EC 2.4.2.1, 2.4.2.4), encoded by UM9_RS04925 or UM9_RS04920. Rhea 27741; KEGG R01969; MetaNetX MNXR103346.
- Guanosine + phosphate ⇌ Guanine + alpha-D-Ribose 1-phosphate in the cytosol. Purine-Nucleoside Phosphorylase (Guanosine) (EC 2.4.2.1, 2.4.2.15), encoded by UM9_RS04920 or UM9_RS04925. Rhea 13236; KEGG R02147; MetaNetX MNXR103345.
- Allantoin + H2O → allantoate + H+ in the cytosol. allantoinase (EC 3.5.2.5), encoded by UM9_RS08870. MetaNetX MNXR81659.
- H2O + IMP → Inosine + phosphate in the cytosol. 5-Nucleotidase (IMP) (EC 3.1.3.5, 3.1.3.99), encoded by UM9_RS04450. Rhea 27721; KEGG R01126; MetaNetX MNXR102030.
- 5-Phospho-alpha-D-ribose 1-diphosphate + Xanthine → Diphosphate + Xanthosine 5-phosphate in the cytosol. xanthine phosphoribosyltransferase (EC 2.4.2.22, 2.4.2.8), encoded by UM9_RS05280 or UM9_RS17265. KEGG R02142; MetaNetX MNXR105243.
- H2O + NAD+ + Xanthine → H+ + NADH + Urate in the cytosol. Xanthine:NAD+ Oxidoreductase (EC 1.17.1.4), encoded by unknown gene and UM9_RS18250 and UM9_RS18250. MetaNetX MNXR5348.

Genes: UM9_RS15355, UM9_RS15350, UM9_RS17250, UM9_RS04860, UM9_RS08870, UM9_RS04450, UM9_RS04925, UM9_RS04920, UM9_RS05280, UM9_RS17265, UM9_RS18250